# 2-Oxocarboxylic acid metabolism - Tannerella serpentiformis
KEGG pathway toh01210
Organism: Tannerella serpentiformis (Prokaryotes > Bacteria > Bacteroidota > Tannerella)
Genes are placed on KEGG's reference pathway by orthology. The organism may not use every step.
Only part of this genome's gene assignments is listed here.
Class: Pathway map

2-Oxocarboxylic acids, also called 2-oxo acids and alpha-keto acids, are the most elementary set of metabolites that includes pyruvate (2-oxopropanoate), 2-oxobutanoate, oxaloacetate (2-oxosuccinate) and 2-oxoglutarate. This diagram illustrates the architecture of chain extension and modification reaction modules for 2-oxocarboxylic acids. The chain extension module RM001 is a tricarboxylic pathway where acetyl-CoA derived carbon is used to extend the chain length by one. The chain modification modules RM002 (including RM032) and RM033, together with a reductive amination step (RC00006 or RC00036), generate basic and branched-chain amino acids, respectively. The modification module RM030 is used in the biosynthesis of glucosinolates, a class of plant secondary metabolites, for conversion to oxime followed by addition of thio-glucose moiety. Furthermore, the chain extension from 2-oxoadipate to 2-oxosuberate is followed by coenzyme B biosynthesis in methonogenic archaea.

Valine/isoleucine biosynthesis, pyruvate => valine / 2-oxobutanoate => isoleucine (module M00019, complete in this genome):
Step 1: Pyruvate => (S)-2-Acetolactate. (S)-2-Acetolactate + CO2 <=> 2 Pyruvate (R00226, EC 2.2.1.6). Catalysed by acetolactate synthase I/II/III large subunit: ilvB (BCB71_00500); acetolactate synthase I/III small subunit: ilvN (BCB71_00495).
Step 2: (S)-2-Acetolactate <=> 3-Hydroxy-3-methyl-2-oxobutanoic acid (R05071, EC 1.1.1.86). Catalysed by ketol-acid reductoisomerase: ilvC (BCB71_00485).
Step 3: 3-Hydroxy-3-methyl-2-oxobutanoic acid => (R)-2,3-Dihydroxy-3-methylbutanoate. (R)-2,3-Dihydroxy-3-methylbutanoate + NADP+ <=> 3-Hydroxy-3-methyl-2-oxobutanoic acid + NADPH + H+ (R04440, EC 1.1.1.86). Catalysed by ketol-acid reductoisomerase: ilvC.
Alternative to steps 2-3: (S)-2-Acetolactate => (R)-2,3-Dihydroxy-3-methylbutanoate. (R)-2,3-Dihydroxy-3-methylbutanoate + NADP+ <=> (S)-2-Acetolactate + NADPH + H+ (R04439, EC 1.1.1.86). Catalysed by ketol-acid reductoisomerase: ilvC.
Step 4: (R)-2,3-Dihydroxy-3-methylbutanoate => 3-Methyl-2-oxobutanoic acid. (R)-2,3-Dihydroxy-3-methylbutanoate <=> 3-Methyl-2-oxobutanoic acid + H2O (R04441, EC 4.2.1.9). Catalysed by dihydroxy-acid dehydratase: BCB71_00505.
Step 5: 3-Methyl-2-oxobutanoic acid <=> L-Valine. L-Valine + 2-Oxoglutarate <=> 3-Methyl-2-oxobutanoic acid + L-Glutamate (R01214, EC 2.6.1.42). Catalysed by branched-chain amino acid aminotransferase: BCB71_03235.
Step 6: New starting compound: 2-Oxobutanoate => (S)-2-Aceto-2-hydroxybutanoate. Pyruvate + 2-Oxobutanoate <=> (S)-2-Aceto-2-hydroxybutanoate + CO2 (R08648, EC 2.2.1.6). Catalysed by acetolactate synthase I/II/III large subunit: ilvB; acetolactate synthase I/III small subunit: ilvN.
Step 7: (S)-2-Aceto-2-hydroxybutanoate <=> (R)-3-Hydroxy-3-methyl-2-oxopentanoate (R05069, EC 1.1.1.86). Catalysed by ketol-acid reductoisomerase: ilvC.
Step 8: (R)-3-Hydroxy-3-methyl-2-oxopentanoate => (R)-2,3-Dihydroxy-3-methylpentanoate. (R)-2,3-Dihydroxy-3-methylpentanoate + NADP+ <=> (R)-3-Hydroxy-3-methyl-2-oxopentanoate + NADPH + H+ (R05068, EC 1.1.1.86). Catalysed by ketol-acid reductoisomerase: ilvC.
Step 9: (R)-2,3-Dihydroxy-3-methylpentanoate => (S)-3-Methyl-2-oxopentanoic acid. (R)-2,3-Dihydroxy-3-methylpentanoate <=> (S)-3-Methyl-2-oxopentanoic acid + H2O (R05070, EC 4.2.1.9). Catalysed by dihydroxy-acid dehydratase: BCB71_00505.
Step 10: (S)-3-Methyl-2-oxopentanoic acid <=> L-Isoleucine. L-Isoleucine + 2-Oxoglutarate <=> (S)-3-Methyl-2-oxopentanoic acid + L-Glutamate (R02199, EC 2.6.1.42). Catalysed by branched-chain amino acid aminotransferase: BCB71_03235.

Leucine biosynthesis, 2-oxoisovalerate => 2-oxoisocaproate (module M00432, complete in this genome):
Step 1: 3-Methyl-2-oxobutanoic acid + Acetyl-CoA => alpha-Isopropylmalate. alpha-Isopropylmalate + CoA <=> Acetyl-CoA + 3-Methyl-2-oxobutanoic acid + H2O (R01213, EC 2.3.3.13). Catalysed by 2-isopropylmalate synthase: BCB71_00480.
Step 2: alpha-Isopropylmalate => (2R,3S)-3-Isopropylmalate. alpha-Isopropylmalate <=> 2-Isopropylmaleate + H2O (R03968, EC 4.2.1.33). Catalysed by 3-isopropylmalate/(R)-2-methylmalate dehydratase large subunit: leuC (BCB71_00475); 3-isopropylmalate/(R)-2-methylmalate dehydratase small subunit: leuD (BCB71_00470). Then: (2R,3S)-3-Isopropylmalate <=> 2-Isopropylmaleate + H2O (R04001, EC 4.2.1.33). Catalysed by 3-isopropylmalate/(R)-2-methylmalate dehydratase large subunit: leuC; 3-isopropylmalate/(R)-2-methylmalate dehydratase small subunit: leuD.
Step 3: (2R,3S)-3-Isopropylmalate => 4-Methyl-2-oxopentanoate. (2R,3S)-3-Isopropylmalate + NAD+ <=> (2S)-2-Isopropyl-3-oxosuccinate + NADH + H+ (R04426, EC 1.1.1.85). Catalysed by 3-isopropylmalate dehydrogenase: leuB (BCB71_01240). Then: 4-Methyl-2-oxopentanoate + CO2 <=> (2S)-2-Isopropyl-3-oxosuccinate (R01652). Non-enzymatic.

Isoleucine biosynthesis, pyruvate => 2-oxobutanoate (module M00535, complete in this genome):
Step 1: Pyruvate => (R)-2-Methylmalate. Reaction R07399.
Step 2: (R)-2-Methylmalate => 2-Methylmaleate. (R)-2-Methylmalate <=> 2-Methylmaleate + H2O (R03896, EC 4.2.1.35). Catalysed by 3-isopropylmalate/(R)-2-methylmalate dehydratase large subunit: leuC; 3-isopropylmalate/(R)-2-methylmalate dehydratase small subunit: leuD.
Step 3: 2-Methylmaleate => D-erythro-3-Methylmalate. 2-Methylmaleate + H2O <=> D-erythro-3-Methylmalate (R03898, EC 4.2.1.35). Catalysed by 3-isopropylmalate/(R)-2-methylmalate dehydratase large subunit: leuC; 3-isopropylmalate/(R)-2-methylmalate dehydratase small subunit: leuD.
Step 4: D-erythro-3-Methylmalate => 2-Oxobutanoate. 2-Oxobutanoate + CO2 + NADH + H+ <=> D-erythro-3-Methylmalate + NAD+ (R00994, EC 1.1.1.85). Catalysed by 3-isopropylmalate dehydrogenase: leuB.

Pyruvate oxidation, pyruvate => acetyl-CoA (module M00307, complete in this genome):
Step 1: Pyruvate + Thiamin diphosphate => 2-(alpha-Hydroxyethyl)thiamine diphosphate. Pyruvate + Thiamin diphosphate <=> 2-(alpha-Hydroxyethyl)thiamine diphosphate + CO2 (R00014, EC 2.2.1.6). Catalysed by acetolactate synthase I/II/III large subunit: ilvB; acetolactate synthase I/III small subunit: ilvN.
Step 2: 2-(alpha-Hydroxyethyl)thiamine diphosphate + Enzyme N6-(lipoyl)lysine => [Dihydrolipoyllysine-residue acetyltransferase] S-acetyldihydrolipoyllysine + Thiamin diphosphate. Reaction R03270.
Step 3: [Dihydrolipoyllysine-residue acetyltransferase] S-acetyldihydrolipoyllysine => Acetyl-CoA + Enzyme N6-(dihydrolipoyl)lysine. Reaction R02569.
Alternative to steps 1-3: Pyruvate => Acetyl-CoA. Pyruvate + CoA + NAD+ <=> Acetyl-CoA + CO2 + NADH + H+ (R00209, EC 1.2.1.104). Catalysed by dihydrolipoyl dehydrogenase: lpdA (BCB71_05490). Alternatively: 2 Reduced ferredoxin + Acetyl-CoA + CO2 + 2 H+ <=> 2 Oxidized ferredoxin + Pyruvate + CoA (R01196, EC 1.2.7.1, 1.2.7.11). Catalysed by 2-oxoglutarate/2-oxoacid ferredoxin oxidoreductase subunit alpha: BCB71_02270, BCB71_08365; 2-oxoglutarate/2-oxoacid ferredoxin oxidoreductase subunit beta: BCB71_02275, BCB71_08370; pyruvate-ferredoxin/flavodoxin oxidoreductase: nifJ (BCB71_06255). Alternatively: Pyruvate + CoA + Oxidized flavodoxin <=> Acetyl-CoA + CO2 + Reduced flavodoxin (R10866, EC 1.2.8.1). Catalysed by pyruvate-ferredoxin/flavodoxin oxidoreductase: nifJ.
Step 4: Enzyme N6-(dihydrolipoyl)lysine => Enzyme N6-(lipoyl)lysine. Enzyme N6-(dihydrolipoyl)lysine + NAD+ <=> Enzyme N6-(lipoyl)lysine + NADH + H+ (R07618, EC 1.8.1.4). Catalysed by dihydrolipoyl dehydrogenase: lpdA.

Further reactions:
Links 2-Oxoglutarate + L-Phenylalanine and L-Glutamate + Phenylpyruvate. L-Phenylalanine + 2-Oxoglutarate <=> Phenylpyruvate + L-Glutamate (R00694, EC 2.6.1.1). Catalysed by aspartate aminotransferase: BCB71_03020, BCB71_09280.
Links 2-Oxoglutarate + L-Tyrosine and L-Glutamate + 3-(4-Hydroxyphenyl)pyruvate. L-Tyrosine + 2-Oxoglutarate <=> 3-(4-Hydroxyphenyl)pyruvate + L-Glutamate (R00734, EC 2.6.1.1). Catalysed by aspartate aminotransferase: BCB71_03020, BCB71_09280.
2-Oxoglutarate => Succinyl-CoA. 2 Reduced ferredoxin + Succinyl-CoA + CO2 + 2 H+ <=> 2 Oxidized ferredoxin + 2-Oxoglutarate + CoA (R01197, EC 1.2.7.11, 1.2.7.3). Catalysed by 2-oxoglutarate/2-oxoacid ferredoxin oxidoreductase subunit alpha: BCB71_02270, BCB71_08365; 2-oxoglutarate/2-oxoacid ferredoxin oxidoreductase subunit beta: BCB71_02275, BCB71_08370; 2-oxoglutarate ferredoxin oxidoreductase subunit delta: BCB71_12360; 2-oxoglutarate ferredoxin oxidoreductase subunit gamma: BCB71_02280.
2-Oxoglutarate => Succinyl-CoA. 2-Oxoglutarate + CoA + NAD+ <=> Succinyl-CoA + CO2 + NADH + H+ (R08549, EC 1.2.1.105). Catalysed by dihydrolipoyl dehydrogenase: lpdA.
2-Oxoadipate => Glutaryl-CoA. 2-Oxoadipate + CoA + NAD+ <=> Glutaryl-CoA + CO2 + NADH + H+ (R01933, EC 1.2.1.-). Catalysed by dihydrolipoyl dehydrogenase: lpdA.
3-Methyl-2-oxobutanoic acid => 2-Methylpropanoyl-CoA. 3-Methyl-2-oxobutanoic acid + CoA + NAD+ <=> 2-Methylpropanoyl-CoA + CO2 + NADH + H+ (R01210, EC 1.2.1.25). Catalysed by dihydrolipoyl dehydrogenase: lpdA.
2-Oxobutanoate <=> (S)-2-Aminobutanoate. (S)-2-Aminobutanoate + 2-Oxoglutarate <=> 2-Oxobutanoate + L-Glutamate (R10991, EC 2.6.1.42). Catalysed by branched-chain amino acid aminotransferase: BCB71_03235.
(S)-3-Methyl-2-oxopentanoic acid => (S)-2-Methylbutanoyl-CoA. (S)-3-Methyl-2-oxopentanoic acid + CoA + NAD+ <=> (S)-2-Methylbutanoyl-CoA + CO2 + NADH + H+ (R03171, EC 1.2.1.25). Catalysed by dihydrolipoyl dehydrogenase: lpdA.
Oxaloacetate <=> L-Aspartate. L-Aspartate + 2-Oxoglutarate <=> Oxaloacetate + L-Glutamate (R00355, EC 2.6.1.1). Catalysed by aspartate aminotransferase: BCB71_03020, BCB71_09280.
alpha-Isopropylmalate => (2R,3S)-3-Isopropylmalate. (2R,3S)-3-Isopropylmalate <=> alpha-Isopropylmalate (R10170, EC 4.2.1.33). Catalysed by 3-isopropylmalate/(R)-2-methylmalate dehydratase large subunit: leuC; 3-isopropylmalate/(R)-2-methylmalate dehydratase small subunit: leuD.
(2R,3S)-3-Isopropylmalate => 4-Methyl-2-oxopentanoate. (2R,3S)-3-Isopropylmalate + NAD+ <=> 4-Methyl-2-oxopentanoate + CO2 + NADH + H+ (R10052, EC 1.1.1.85). Catalysed by 3-isopropylmalate dehydrogenase: leuB.
4-Methyl-2-oxopentanoate <=> L-Leucine. L-Leucine + 2-Oxoglutarate <=> 4-Methyl-2-oxopentanoate + L-Glutamate (R01090, EC 2.6.1.42). Catalysed by branched-chain amino acid aminotransferase: BCB71_03235.
4-Methyl-2-oxopentanoate => 3-Methylbutanoyl-CoA. 4-Methyl-2-oxopentanoate + CoA + NAD+ <=> 3-Methylbutanoyl-CoA + CO2 + NADH + H+ (R01651, EC 1.2.1.25). Catalysed by dihydrolipoyl dehydrogenase: lpdA.
2-(2'-Methylthio)ethylmalic acid <=> 3-(2'-Methylthio)ethylmalic acid (R08620, EC 4.2.1.170). Catalysed by 3-isopropylmalate/(R)-2-methylmalate dehydratase large subunit: leuC.
Links 2-Oxo-5-methylthiopentanoic acid and Homomethionine. 2-Oxo-5-methylthiopentanoic acid + L-Amino acid <=> Homomethionine + 2-Oxo acid (R08622, EC 2.6.1.-). Catalysed by branched-chain amino acid aminotransferase: BCB71_03235.
2-(3'-Methylthio)propylmalic acid <=> 3-(3'-Methylthio)propylmalic acid (R08624, EC 4.2.1.170). Catalysed by 3-isopropylmalate/(R)-2-methylmalate dehydratase large subunit: leuC.
Links 2-Oxo-6-methylthiohexanoic acid and Dihomomethionine. 2-Oxo-6-methylthiohexanoic acid + L-Amino acid <=> Dihomomethionine + 2-Oxo acid (R08626, EC 2.6.1.-). Catalysed by branched-chain amino acid aminotransferase: BCB71_03235.
2-(4'-Methylthio)butylmalic acid <=> 3-(4'-Methylthio)butylmalic acid (R08628, EC 4.2.1.170). Catalysed by 3-isopropylmalate/(R)-2-methylmalate dehydratase large subunit: leuC.
2-(5'-Methylthio)pentylmalic acid <=> 3-(5'-Methylthio)pentylmalic acid (R08634, EC 4.2.1.170). Catalysed by 3-isopropylmalate/(R)-2-methylmalate dehydratase large subunit: leuC.
2-(6'-Methylthio)hexylmalic acid <=> 3-(6'-Methylthio)hexylmalic acid (R08641, EC 4.2.1.170). Catalysed by 3-isopropylmalate/(R)-2-methylmalate dehydratase large subunit: leuC.
2-(7'-Methylthio)heptylmalic acid <=> 3-(7'-Methylthio)heptylmalic acid (R08645, EC 4.2.1.170). Catalysed by 3-isopropylmalate/(R)-2-methylmalate dehydratase large subunit: leuC.

Modules complete in this genome:
Valine/isoleucine biosynthesis, pyruvate => valine / 2-oxobutanoate => isoleucine (M00019)
Isoleucine biosynthesis, pyruvate => 2-oxobutanoate (M00535)
Leucine biosynthesis, 2-oxoisovalerate => 2-oxoisocaproate (M00432)
Pyruvate oxidation, pyruvate => acetyl-CoA (M00307)
